One subsystem of Aphid Buchnera Hamiltonella multi-compartment model (na423/Aphid_symbiosis), a genome-scale metabolic model of an organism or community that the file does not name: 5 reactions and 7 genes.

1. APBCBUC_RNDR3, EC 1.17.4.1
   CDP + Reduced thioredoxin -> dCDP + H2O + Oxidized thioredoxin  (buchnera)
   Genes: BU178 or BU179

2. APBCAPI_CYTK2, EC 2.7.4.14
   ATP + dCMP -> ADP + dCDP  (aphid)
   Genes: ACYPI006705

3. APBCAPI_RNDR3, EC 1.17.4.1
   dCDP + H2O + Oxidized thioredoxin <-> CDP + Reduced thioredoxin  (aphid)
   Genes: ACYPI002991

4. HAMIHAM_RNDR3, EC 1.17.4.1
   CDP + Reduced thioredoxin -> dCDP + H2O + Oxidized thioredoxin  (hamiltonella)
   Genes: PROKKA_01124 or PROKKA_01123

5. HAMIHAM_CYTK2, EC 2.7.4.14
   ADP + dCDP <-> ATP + dCMP  (hamiltonella)
   Genes: PROKKA_00919

Genes: BU178, BU179, ACYPI002991, ACYPI006705, PROKKA_01124, PROKKA_01123, PROKKA_00919

Subsystem: Pyrimidine metabolism (deoxyribonucleotide phosphorylation)